EMBL GEMs Olsenella uli DSM 7084: Energy Metabolism
Organism: Olsenella uli DSM 7084
5 reactions and 4 genes.
The model file names no subsystems; reactions are grouped by the subsystem or pathway that their identifiers have in BiGG, VMH, KEGG or MetaCyc, so a group may be only a fragment of its pathway.

- 2 Fe3+ [extracellular space] + Ubiquinol [cytosol] => 2 Fe2+ [extracellular space] + 2 H+ [extracellular space] + Ubiquinone [cytosol]. Quinon:iron(III) oxidoreductase, no gene assigned.
- 2 Flavodoxin reduced + H+ + NADH + 2 NADP+ <=> 2 Flavodoxin semi oxidized + NAD+ + 2 NADPH in the cytosol. Flavodoxin : nadp reductase, no gene assigned.
- 3 H+ [cytosol] + NADH [cytosol] + Ubiquinone [cytosol] => NAD+ [cytosol] + 2 H+ [extracellular space] + Ubiquinol [cytosol]. NADH dehydrogenase, encoded by OLSU_RS04120 or WP_041549360.1.
- NADH + 2 Rubredoxin oxidized => H+ + NAD+ + 2 Rubredoxin reduced in the cytosol. Rubredoxin oxidoreductase, encoded by OLSU_RS06675 and rbr.
- 4 H+ + O2 + 4 Rubredoxin reduced => 2 H2O + 4 Rubredoxin oxidized in the cytosol. Rubredoxin oxygen reductase, no gene assigned.

Genes: OLSU_RS04120, WP_041549360.1, OLSU_RS06675, rbr